Path2Models BMID000000140413: Polycyclic aromatic hydrocarbon degradation
Organism: Pirellula staleyi (strain ATCC 27377 / DSM 6068 / ICPB 4128)
5 reactions and 3 genes.
The model assigns no subsystems; reactions are grouped by the KEGG pathway of their KEGG reaction, so a group may be only a fragment of its pathway. Arrows are two-way because the pipeline did not curate directions.

1. Protocatechuate:oxygen 3,4-oxidoreductase (decyclizing), EC 1.13.11.3
   2 H(+) + 3-carboxy-cis,cis-muconate(3-) ⇌ 3,4-dihydroxybenzoate + dioxygen  (intracellular)
   Genes: Psta_3106

2. R07687, EC 1.14.-.-
   2 H(+) + dioxygen + acene + 2 e(-) ⇌ Anthracene-9,10-dihydrodiol  (intracellular)
   Genes: Psta_4458

3. R05657, EC 2.1.1.-
   1-phenanthrol + CH3-R ⇌ L-argininium(1+) + 1-methoxyphenanthrene  (intracellular)
   Genes: Psta_3353

4. R09180, EC 2.1.1.-
   CH3-R + 1-Hydroxy-6-methoxypyrene ⇌ 1,6-Dimethoxypyrene + L-argininium(1+)  (intracellular)
   Genes: Psta_3353

5. R09177, EC 2.1.1.-
   H(+) + S-adenosyl-L-homocysteine + 1-Methoxypyrene ⇌ S-adenosyl-L-methionine + 1-Hydroxypyrene  (intracellular)
   Genes: Psta_3353

Genes: Psta_3106, Psta_3353, Psta_4458